One subsystem of . (ModelSEED/MicrobiomeNotebooks), a genome-scale metabolic model of Agathobacter rectalis ATCC 33656: 10 reactions and 5 genes.
The model file names no subsystems; reactions are grouped by the subsystem or pathway that their identifiers have in BiGG, VMH, KEGG or MetaCyc, so a group may be only a fragment of its pathway.

- D-Ribulose5-phosphate => Formate + H+ + 3-4-dihydroxy-2-butanone4-phosphate in the cytosol. D-ribulose 5-phosphate formate-lyase (L-3,4-dihydroxybutan-2-one 4-phosphate-forming) (EC 4.1.99.12), encoded by PDNKFB_14265.
- 4--1-D-Ribitylamino-5-aminouracil + 3-4-dihydroxy-2-butanone4-phosphate => 2 H2O + Phosphate + H+ + 6-7-Dimethyl-8--1-D-ribityllumazine in the cytosol. 5-amino-6-(D-ribitylamino)uracil butanedionetransferase (EC 2.5.1.78), encoded by PDNKFB_14270.
- H+ + 2 6-7-Dimethyl-8--1-D-ribityllumazine => Riboflavin + 4--1-D-Ribitylamino-5-aminouracil in the cytosol. 6,7-Dimethyl-8-(1-D-ribityl)lumazine:6,7-dimethyl-8-(1-D-ribityl)lumazine 2,3-butanediyltransferase (EC 2.5.1.9), encoded by PDNKFB_14260.
- ATP + Riboflavin <=> ADP + FMN + H+ in the cytosol. ATP:riboflavin 5'-phosphotransferase (EC 2.7.1.26), encoded by PDNKFB_02870.
- ATP + FMN => PPi + FAD in the cytosol. ATP:FMN adenylyltransferase (EC 2.7.7.2), encoded by PDNKFB_02870.
- 3 H2O + GTP => PPi + Formate + 3 H+ + 2,5-Diamino-6-(5'-phosphoribosylamino)-4-pyrimidineone in the cytosol. GTP 7,8-8,9-dihydrolase (diphosphate-forming) (EC 3.5.4.25), encoded by PDNKFB_14265.
- H2O + H+ + 2,5-Diamino-6-(5'-phosphoribosylamino)-4-pyrimidineone => NH3 + 5-Amino-6--5-phosphoribosylaminouracil in the cytosol. 2,5-Diamino-6-hydroxy-4-(5-phosphoribosylamino)-pyrimidine 2-aminohydrolase (EC 3.5.4.26), encoded by PDNKFB_14255.
- NADP + 5-Amino-6--5-phosphoribitylaminouracil <=> NADPH + H+ + 5-Amino-6--5-phosphoribosylaminouracil in the cytosol. 5-amino-6-(5-phosphoribitylamino)uracil:NADP+ 1'-oxidoreductase (EC 1.1.1.193), encoded by PDNKFB_14255.
- H2O + H+ + 2,5-diamino-6-ribitylamino-4(3H)-pyrimidinone 5'-phosphate => NH3 + 5-Amino-6--5-phosphoribitylaminouracil in the cytosol. 2,5-diamino-6-ribitylamino-4(3H)-pyrimidinone 5'-phosphate deaminase (EC 3.5.4.-), encoded by PDNKFB_14255.
- H2O + 5-Amino-6--5-phosphoribitylaminouracil => Phosphate + 4--1-D-Ribitylamino-5-aminouracil in the cytosol. pyrimidine phosphatase (EC 3.1.3.-, 3.1.3.104), no gene assigned.

Genes: PDNKFB_14265, PDNKFB_02870, PDNKFB_14270, PDNKFB_14260, PDNKFB_14255

Subsystem: Riboflavin metabolism